SRR9220484.asm1 (Gibbons-Lab/2021_microbiome_course_data): Xylan Metabolism
Organism: an organism or community that the file does not name
4 reactions and 1 gene.
The model file names no subsystems; reactions are grouped by the subsystem or pathway that their identifiers have in BiGG, VMH, KEGG or MetaCyc, so a group may be only a fragment of its pathway.

1. Alpha-glucuronidase, de-branching xylan (GLCURS1)
   H2O + Xylan (4 backbone units, 1 glcur side chain) ⇌ D-Glucuronate + Xylotetraose  (cytosol)

2. Exo-xylosidase (XYLOS1)
   3 H2O + Xylotetraose ⇌ 4 D-Xylose  (cytosol)
   Genes: k141_128_78

3. Exo-xylosidase (XYLOS2)
   2 H2O + Xylotriose ⇌ 3 D-Xylose  (cytosol)
   Genes: k141_128_78

4. Exo-xylosidase (XYLOS3)
   H2O + Xylobiose ⇌ 2 D-Xylose  (cytosol)
   Genes: k141_128_78